Operon: tRNA Synthetase & Peptidase (SMP0690639)

Organism: Bacillus subtilis
Category: Metabolite Pathway / Signaling
Propagated by homology from SMP0001887

Description:
The ribF-ileS-lspA-fkpB-ispH operon in E. coli contains five genes that encode for various proteins. There are currently no known activators and repressors of this operon. The first gene, ribF, encodes for a bifunctional riboflavin kinase and FMN adenylyltransferase. In the cell, it is used to convert riboflavin to FMN, and then FMN to FAD. The second gene, ileS, encodes the isoleucine tRNA ligase or synthetase, which catalyzes the attachment of the amimno acid isoleucine onto its tRNA, forming a charged tRNA. The third gene, lspA, encodes a lipoprotein signal peptidase. This protein cleaves signal peptides from prolipoproteins, forming the mature lipoprotein, as well as a free signal peptide which is then degraded. The fourth gene, fkpB, encodes a peptidyl-prolyl cis-trans isomerase which works as an isomerase, and also posesses a chaperone activity, assisting in the folding of several ribosomal proteins. The final gene, ispH, encodes 1-hydroxy-2-methyl-2-(E)-butenyl 4-diphosphate (HMBPP) reductase. This protein catalyzes the conversion of HMBPP into both dimethylallyl diphosphate (DMAPP) and isopentenyl diphosphate (IPP) as part of the methylerythritol phosphate pathway involved in isoprenoid biosynthesis.